Reactions with no subsystem in Salmonella enterica subsp. enterica serovar Typhimurium str. LT2
Subsystem of salmonella (danielhyduke/cobrapy), a genome-scale metabolic model of Salmonella enterica subsp. enterica serovar Typhimurium str. LT2. It holds 151 reactions and 85 genes.

reaction | equation | compartment | EC | gene rule | PMID
O-acetyl-L-serine sulfhydrylase | Thiosulfate + O-Acetyl-L-serine → Acetate + slcys | cytoplasm | 2.5.1.47 | cysM | -
S-sulfo-L-cysteine sulfite lyase | 2 Reduced-glutathione + slcys → L-Cysteine + H + Sulfite + Oxidized-glutathione | cytoplasm | - | - | -
biomass equation from http://www.biomedcentral.com/1752-0509/3/38 | 0.028567 dCTP [cytoplasm] + 3e-06 Succinyl-CoA [cytoplasm] + 0.007 Spermidine [cytoplasm] + 0.001531 Membrane phosphatidylethanolamine mixture [periplasm] + 5e-05 Acetyl-CoA [cytoplasm] + 0.284577 L-Valine [cytoplasm] + 0.087887 L-Tryptophan [cytoplasm] + 0.130805 L-Arginine [cytoplasm] + 0.040246 L-Tyrosine [cytoplasm] + 0.000188 Membrane 1,2-diacylglycerol mixture [periplasm] + 0.186332 GTP [cytoplasm] + 0.154549 UTP [cytoplasm] + 0.067143 L-Histidine [cytoplasm] + 0.166895 CTP [cytoplasm] + 0.035 Putrescine [cytoplasm] + 0.017197 L-Cysteine [cytoplasm] + 0.027476 Glycogen [cytoplasm] + 0.256971 L-Proline [cytoplasm] + 0.748399 L-Alanine [cytoplasm] + 0.026137 dTTP [cytoplasm] + 0.00215 Nicotinamide-adenine-dinucleotide [cytoplasm] + 0.00042 Membrane phosphatidylglycerol mixture [periplasm] + 0.003 UDPglucose [cytoplasm] + 5e-05 Nicotinamide-adenine-dinucleotide--reduced [cytoplasm] + 0.05 5-Methyltetrahydrofolate [cytoplasm] + 0.272689 L-Asparagine [cytoplasm] + 0.349831 L-Threonine [cytoplasm] + 0.0004 Nicotinamide-adenine-dinucleotide-phosphate--reduced [cytoplasm] + 0.256058 L-Glutamate [cytoplasm] + 0.087361 L-Isoleucine [cytoplasm] + 0.206491 L-Leucine [cytoplasm] + 0.000937 Membrane LPS mixture [extracellular] + 6e-06 Coenzyme-A [cytoplasm] + 0.311404 L-Lysine [cytoplasm] + 53.3039 H2O [cytoplasm] + 59.9643 ATP [cytoplasm] + 0.374015 L-Aspartate [cytoplasm] + 1e-05 Flavin-adenine-dinucleotide-oxidized [cytoplasm] + 1.4e-05 Membrane cardiolipin mixture [periplasm] + 4e-06 Membrane phosphatidate mixture [periplasm] + 0.00013 Nicotinamide-adenine-dinucleotide-phosphate [cytoplasm] + 0.13874 L-Phenylalanine [cytoplasm] + 0.049404 Membrane murein mixture [periplasm] + 0.026137 dATP [cytoplasm] + 0.001 AMP [cytoplasm] + 4e-06 Membrane phosphatidylserine mixture [periplasm] + 0.104726 L-Methionine [cytoplasm] + 1.49896 Glycine [cytoplasm] + 0.317225 L-Serine [cytoplasm] + 0.200228 L-Glutamine [cytoplasm] + 0.028567 dGTP [cytoplasm] → 59.81 ADP [cytoplasm] + 59.81 Phosphate [cytoplasm] + 0.771532 Diphosphate [cytoplasm] + 58.2669 H [cytoplasm] | several | - | - | -
L-cysteine desulfhydrase | L-Cysteine + H2O → Ammonium + Hydrogen-sulfide + Pyruvate | cytoplasm | - | - | -
Pyruvate flavodoxin oxidoreductase | Pyruvate + flavodoxin-oxidized + H + Coenzyme-A → Acetyl-CoA + flavodoxin-reduced + CO2 | cytoplasm | 1.2.7.-, 1.2.7.1 | (fldA and nifJ) or (fldB and nifJ) | -
O-antigen Acetyl-Transferase | Acetyl-CoA + Undecaprenyl diphosphate galactose-rhamnose-mannose-abequose → Undecaprenyl diphosphate galactose-rhamnose-mannose-abequose-acetyl + Coenzyme-A | cytoplasm | - | oafA | -
methylmalonate-semialdehyde dehydrogenase (malonic semialdehyde) | Nicotinamide-adenine-dinucleotide + Malonate semialdehyde + Coenzyme-A → Acetyl-CoA + CO2 + Nicotinamide-adenine-dinucleotide--reduced | cytoplasm | 1.2.1, 1.2.1.18, 1.2.1.27 | STM4421 | -
biomass equation from http://www.biomedcentral.com/1752-0509/3/38 including metals from iAF1260 biomass function | 3e-06 Succinyl-CoA [cytoplasm] + 0.001531 Membrane phosphatidylethanolamine mixture [periplasm] + 5e-05 Acetyl-CoA [cytoplasm] + 0.284577 L-Valine [cytoplasm] + 0.087887 L-Tryptophan [cytoplasm] + 0.130805 L-Arginine [cytoplasm] + 0.040246 L-Tyrosine [cytoplasm] + 0.003158 Zinc [cytoplasm] + 0.000188 Membrane 1,2-diacylglycerol mixture [periplasm] + 0.186332 GTP [cytoplasm] + 0.154549 UTP [cytoplasm] + 0.067143 L-Histidine [cytoplasm] + 0.003158 Molybdate-MoO4 [cytoplasm] + 0.087361 L-Isoleucine [cytoplasm] + 0.166895 CTP [cytoplasm] + 0.035 Putrescine [cytoplasm] + 0.017197 L-Cysteine [cytoplasm] + 0.00013 Nicotinamide-adenine-dinucleotide-phosphate [cytoplasm] + 0.256971 L-Proline [cytoplasm] + 0.1776 potassium [cytoplasm] + 0.026137 dTTP [cytoplasm] + 0.003 UDPglucose [cytoplasm] + 0.00042 Membrane phosphatidylglycerol mixture [periplasm] + 0.748399 L-Alanine [cytoplasm] + 59.9643 ATP [cytoplasm] + 0.05 5-Methyltetrahydrofolate [cytoplasm] + 0.00215 Nicotinamide-adenine-dinucleotide [cytoplasm] + 4e-06 Membrane phosphatidylserine mixture [periplasm] + 0.000223 Siroheme [cytoplasm] + 0.026137 dATP [cytoplasm] + 0.004737 Chloride [cytoplasm] + 0.374015 L-Aspartate [cytoplasm] + 0.0004 Nicotinamide-adenine-dinucleotide-phosphate--reduced [cytoplasm] + 0.027476 Glycogen [cytoplasm] + 0.007 Spermidine [cytoplasm] + 0.256058 L-Glutamate [cytoplasm] + 0.206491 L-Leucine [cytoplasm] + 0.000937 Membrane LPS mixture [extracellular] + 6e-06 Coenzyme-A [cytoplasm] + 5e-05 Nicotinamide-adenine-dinucleotide--reduced [cytoplasm] + 0.003158 Cu2 [cytoplasm] + 53.3039 H2O [cytoplasm] + 0.028567 dCTP [cytoplasm] + 0.349831 L-Threonine [cytoplasm] + 1e-05 Flavin-adenine-dinucleotide-oxidized [cytoplasm] + 4e-06 Membrane phosphatidate mixture [periplasm] + 0.007106 Fe2 [cytoplasm] + 0.13874 L-Phenylalanine [cytoplasm] + 0.272689 L-Asparagine [cytoplasm] + 0.003158 Co2 [cytoplasm] + 0.049404 Membrane murein mixture [periplasm] + 1.4e-05 Membrane cardiolipin mixture [periplasm] + 0.003158 Mn2 [cytoplasm] + 0.001 AMP [cytoplasm] + 0.311404 L-Lysine [cytoplasm] + 0.004737 Calcium [cytoplasm] + 0.104726 L-Methionine [cytoplasm] + 1.49896 Glycine [cytoplasm] + 0.007895 magnesium [cytoplasm] + 0.317225 L-Serine [cytoplasm] + 0.200228 L-Glutamine [cytoplasm] + 0.028567 dGTP [cytoplasm] → 59.81 Phosphate [cytoplasm] + 59.81 ADP [cytoplasm] + 0.771532 Diphosphate [cytoplasm] + 58.2669 H [cytoplasm] | several | - | - | -
O-antigen unit (O5) translocase | Undecaprenyl diphosphate galactose-rhamnose-mannose-abequose-acetyl [cytoplasm] + H [periplasm] → H [cytoplasm] + Undecaprenyl diphosphate galactose-rhamnose-mannose-abequose-acetyl [periplasm] | several | - | wzxE | -
O-antigen unit (O5) translocase | Undecaprenyl diphosphate galactose-rhamnose-mannose-abequose-acetyl [periplasm] → Undecaprenyl diphosphate galactose-rhamnose-mannose-abequose-acetyl [extracellular] | several | - | - | -
udcpo5_e Boundary Reaction | Undecaprenyl diphosphate galactose-rhamnose-mannose-abequose-acetyl + udcpo5_e → | extracellular | - | - | -
O-antigen 5 polymerase with long chain | 25 Undecaprenyl diphosphate galactose-rhamnose-mannose-abequose-acetyl → 24 Undecaprenyl-diphosphate + 24 H + OA ST | periplasm | - | rfc and wzzB | -
O-antigen ligase | OA ST [periplasm] + core-oligosaccharide-lipid-A [periplasm] → Undecaprenyl-diphosphate [periplasm] + H [periplasm] + Membrane LPS mixture [extracellular] | several | - | rfaL | -
colipaOA_e Boundary Reaction | Membrane LPS mixture + colipaOA_e → | extracellular | - | - | -
O-antigen 5 polymerase with very long chain | 100 Undecaprenyl diphosphate galactose-rhamnose-mannose-abequose-acetyl → 99 Undecaprenyl-diphosphate + 99 H + OA ST | periplasm | - | rfc and fepE | -
2-dehydro-3-deoxy-6-phosphogalactonate aldolase | 2-Dehydro-3-deoxy-D-galactonate-6-phosphate ⇌ Glyceraldehyde-3-phosphate + Pyruvate | cytoplasm | 4.1.2.21, 4.1.2.55 | - | -
2-hydroxyhepta-2,4-diene-1,7-dioate isomerase | 2-Hydroxyhepta-2-4-dienedioate ⇌ 2oh3d | cytoplasm | - | hpaG | -
D-tartrate dehydratase | D-tartrate → Oxaloacetate + H2O | cytoplasm | 4.2.1.81 | ptpS | -
nmn hydrolysis | H2O + NMN → N Ribosylnicotinamide C11H15N2O5 + Phosphate | extracellular | 3.1.3.-, 3.1.3.5 | ptpS | -
Nicotinamide riboside transport into periplasm | N Ribosylnicotinamide C11H15N2O5 [extracellular] → N Ribosylnicotinamide C11H15N2O5 [periplasm] | several | - | - | -
Nicotinamide riboside transport | N Ribosylnicotinamide C11H15N2O5 [periplasm] → N Ribosylnicotinamide C11H15N2O5 [cytoplasm] | several | - | pnuC | -
ribosylnicotinamide kinase | N Ribosylnicotinamide C11H15N2O5 + ATP → NMN + H + ADP | cytoplasm | 2.7.1.22 | nadR | -
rnam_e Boundary Reaction | N Ribosylnicotinamide C11H15N2O5 + rnam_e → | extracellular | - | - | -
undecaprenol-phosphate galactosephosphotransferase | Undecaprenyl-phosphate + 2 H + UDPgalactose → Undecaprenyl diphosphate galactose + UMP | cytoplasm | - | rfbP | -
rhamnosyl transferase | dTDP-L-rhamnose + Undecaprenyl diphosphate galactose → Undecaprenyl diphosphate galactose-rhamnose + dTDP + H | cytoplasm | - | rfbN | -
mannosyl transferase | Undecaprenyl diphosphate galactose-rhamnose + GDP-D-mannose → Undecaprenyl diphosphate galactose-rhamnose-mannose + H + GDP | cytoplasm | - | rfbU | -
Abequosyl transferase | Undecaprenyl diphosphate galactose-rhamnose-mannose + CDP-abequose → CDP + H + Undecaprenyl diphosphate galactose-rhamnose-mannose-abequose | cytoplasm | - | rfbV | -
O-antigen translocase | Undecaprenyl diphosphate galactose-rhamnose-mannose-abequose [cytoplasm] → Undecaprenyl diphosphate galactose-rhamnose-mannose-abequose [periplasm] | several | - | wzxE | - Closed in the default model.
O-antigen 4 polymerase with long chain | 25 Undecaprenyl diphosphate galactose-rhamnose-mannose-abequose → 24 Undecaprenyl-diphosphate + 24 H + OA ST | periplasm | - | rfc and wzzB | - Closed in the default model.
O-antigen 4 polymerase with very long chain | 100 Undecaprenyl diphosphate galactose-rhamnose-mannose-abequose → 99 Undecaprenyl-diphosphate + 99 H + OA ST | periplasm | - | rfc and fepE | - Closed in the default model.
O-antigen translocase | Undecaprenyl diphosphate galactose-rhamnose-mannose-abequose [periplasm] → Undecaprenyl diphosphate galactose-rhamnose-mannose-abequose [extracellular] | several | - | - | - Closed in the default model.
udcpo4_e Boundary Reaction | Undecaprenyl diphosphate galactose-rhamnose-mannose-abequose + udcpo4_e → | extracellular | - | - | -
betaine (glycine betaine) transport into periplasm | Glycine-betaine [extracellular] ⇌ Glycine-betaine [periplasm] | several | - | - | -
betaine (glycine betaine) transport in/out via proton symport | Glycine-betaine [periplasm] + H [periplasm] ⇌ Glycine-betaine [cytoplasm] + H [cytoplasm] | several | - | proP | -
Chitobiose transport into periplasm | Chitobiose [extracellular] → Chitobiose C16H28N2O11 [periplasm] | several | - | - | -
Chitobiose transport via PTS | Phosphoenolpyruvate [cytoplasm] + Chitobiose C16H28N2O11 [periplasm] → Chitobiose-6-phosphate [cytoplasm] + Pyruvate [cytoplasm] | several | - | celC and celA and celB and ptsH and ptsI | - Closed in the default model.
chitobiose-6-phosphate hydrolase | H2O + Chitobiose-6-phosphate → N-Acetyl-D-glucosamine-6-phosphate + N-Acetyl-D-glucosamine | cytoplasm | - | celF | - Closed in the default model.
tricarballylate transport into periplasm | tricarballylate [extracellular] → tricarballylate [periplasm] | several | - | - | -
tricarballylate transport in via proton symport | tricarballylate [periplasm] + H [periplasm] → H [cytoplasm] + tricarballylate [cytoplasm] | several | - | citA | -
Tricarballylate oxidase | Ubiquinone-8 + tricarballylate → Ubiquinol-8 + cis-Aconitate | cytoplasm | - | citB and STM0691 | -
Trithionate transport | Trithionate [extracellular] → Trithionate [periplasm] | several | - | - | -
Trithionate Reductase | Trithionate [periplasm] + Menaquinol-8 [cytoplasm] → Menaquinone-8 [cytoplasm] + 4 H [cytoplasm] + Sulfite [periplasm] + Thiosulfate [periplasm] | several | - | ttrA and ttrC and ttrB | -
Trithionate Reductase | Ubiquinol-8 [cytoplasm] + Trithionate [extracellular] → Thiosulfate [extracellular] + Sulfite [extracellular] + Ubiquinone-8 [cytoplasm] + 4 H [cytoplasm] | several | - | ttrA and ttrC and ttrB | -
L-leucine transport in via sodium symport | L-Leucine [periplasm] + Sodium [periplasm] ⇌ L-Leucine [cytoplasm] + Sodium [cytoplasm] | several | - | brnQ | -
Undecaprenyl phosphate 4-amino-4-deoxy L-arabinose synthase | uridine-5--diphospho-beta-4-deoxy-4-amino-L-arabinose + Undecaprenyl-phosphate → UDP + undecaprenyl-phosphate-4-amino-4-deoxy-L-arabinose | cytoplasm | - | pmrF | -
Pseudouridylate synthase | Uracil + 2 H + alpha-D-Ribose-5-phosphate → Pseudouridine 5 phosphate C9H11N2O9P + H2O | cytoplasm | - | rluD | -
peptido_ST formation reaction | two-linked-disacharide-pentapeptide-murein-units-uncrosslinked-middle-of-chain ⇌ 2 Membrane murein mixture | periplasm | - | - | -
membrane phosphatidylethanolamine composition based on http://www.biomedcentral.com/1752-0509/3/38 | 76 phosphatidylethanolamine-dihexadecanoyl-n-C160 + 14 phosphatidylethanolamine-ditetradecanoyl-n-C140 + 3 phosphatidylethanolamine-dioctadec-11-enoyl-n-C181 + 4 phosphatidylethanolamine-dihexadec-9enoyl-n-C161 + 2 phosphatidylethanolamine-dioctadecanoyl-n-C180 ⇌ 2 Membrane phosphatidylethanolamine mixture | periplasm | - | - | -
membrane phosphatidylglycerol composition based on http://www.biomedcentral.com/1752-0509/3/38 | 2 Phosphatidylglycerol-dioctadecanoyl-n-C180 + 4 Phosphatidylglycerol-dihexadec-9-enoyl-n-C161 + 76 Phosphatidylglycerol-dihexadecanoyl-n-C160 + 3 Phosphatidylglycerol-dioctadec-11-enoyl-n-C181 + 14 Phosphatidylglycerol-ditetradecanoyl-n-C140 ⇌ 2 Membrane phosphatidylglycerol mixture | periplasm | - | - | -
membrane cardiolipin composition based on http://www.biomedcentral.com/1752-0509/3/38 | 3 cardiolipin-tetraoctadec-11-enoyl-n-C181 + 14 cardiolipin-tetratetradecanoyl-n-C140 + 4 cardiolipin-tetrahexadec-9-enoyl-n-C161 + 76 cardiolipin-tetrahexadecanoyl-n-C160 + 2 cardiolipin-tetraoctadecanoyl-n-C180 ⇌ 2 Membrane cardiolipin mixture | periplasm | - | - | -
membrane phosphatidate composition based on http://www.biomedcentral.com/1752-0509/3/38 | 14 1-2-ditetradecanoyl-sn-glycerol-3-phosphate + 2 1-2-dioctadecanoyl-sn-glycerol-3-phosphate + 4 1-2-dihexadec-9-enoyl-sn-glycerol-3-phosphate + 76 1-2-dihexadecanoyl-sn-glycerol-3-phosphate + 3 1-2-dioctadec-11-enoyl-sn-glycerol-3-phosphate ⇌ 2 Membrane phosphatidate mixture | periplasm | - | - | -
membrane phosphatidylserine composition based on http://www.biomedcentral.com/1752-0509/3/38 | 2 phosphatidylserine-dioctadecanoyl-n-C180 [cytoplasm] + 76 phosphatidylserine-dihexadecanoyl-n-C160 [cytoplasm] + 3 phosphatidylserine-dioctadec-11-enoyl-n-C181 [cytoplasm] + 14 phosphatidylserine-ditetradecanoyl-n-C140 [cytoplasm] + 4 phosphatidylserine-dihexadec-9-enoyl-n-C161 [cytoplasm] ⇌ 2 Membrane phosphatidylserine mixture [periplasm] | several | - | - | -
membrane 1-2-diacylglycerol composition based on http://www.biomedcentral.com/1752-0509/3/38 | 2 1-2-Diacyl-sn-glycerol-dioctadecanoyl-n-C180 + 76 1-2-Diacyl-sn-glycerol-dihexadecanoyl-n-C160 + 4 1-2-Diacyl-sn-glycerol-dihexadec-9-enoyl-n-C161 + 3 1-2-Diacyl-sn-glycerol-dioctadec-11-enoyl-n-C181 + 14 1-2-Diacyl-sn-glycerol-ditetradecanoyl-n-C140 ⇌ 2 Membrane 1,2-diacylglycerol mixture | periplasm | - | - | -
Pyridoxal transport | Pyridoxal [extracellular] → Pyridoxal [periplasm] | several | - | - | -
Pyridoxal transport | Pyridoxal [periplasm] → Pyridoxal [cytoplasm] | several | - | - | -
Pyrdoxine transport | Pyridoxine [extracellular] → Pyridoxine [periplasm] | several | - | - | -
Pyrdoxine transport | Pyridoxine [periplasm] → Pyridoxine [cytoplasm] | several | - | - | -
hexanoate transport via proton symport, reversible (periplasm) | Hexanoate-n-C60 [periplasm] + H [periplasm] ⇌ H [cytoplasm] + Hexanoate-n-C60 [cytoplasm] | several | - | - | -
4-hydroxy-L-threonine transport | 4-Hydroxy-L-threonine [extracellular] ⇌ 4-Hydroxy-L-threonine [periplasm] | several | - | phoE or ompF or ompN or ompC | -
4-hydroxy-L-threonine transport | H [periplasm] + 4-Hydroxy-L-threonine [periplasm] ⇌ 4-Hydroxy-L-threonine [cytoplasm] + H [cytoplasm] | several | - | tdcC | -
4-Hydroxy-L-threonine kinase | 4-Hydroxy-L-threonine + ATP → O-Phospho-4-hydroxy-L-threonine + H + ADP | cytoplasm | 2.7.1 | thrB | -
3,5-cAMP Phosphodiesterase | cAMP + H2O → H + AMP | cytoplasm | - | - | -
4-alpha-L-fucosyltransferase | dTDP-4-acetamido-4-6-dideoxy-D-galactose + Undecaprenyl-diphospho-N-acetylglucosamine-N-acetylmannosaminuronate → Undecaprenyl-diphospho-N-acetylglucosamine-N-acetylmannosaminuronate-N-acetamido-4-6-dideoxy-D-galactose + H + dTDP | cytoplasm | - | STM3927 | -
enterobactin hydrolase | H2O [cytoplasm] + Enterochelin [periplasm] → 2-3-dihydroxybenzoylserine trimer [periplasm] | several | - | iroE | -
23dhbsz secretion | 2-3-dihydroxybenzoylserine trimer [periplasm] → 2-3-dihydroxybenzoylserine trimer [extracellular] | several | - | - | -
23dhbsz3 Fe III sequestration | 2-3-dihydroxybenzoylserine trimer + Fe3 → 2-3-dihydroxybenzoylserine trimer-Fe-III | extracellular | - | none (spontaneous) | -
23dhbsz3  Fe III import | 2-3-dihydroxybenzoylserine trimer-Fe-III [extracellular] + H [periplasm] → 2-3-dihydroxybenzoylserine trimer-Fe-III [periplasm] + H [cytoplasm] | several | - | (cirA or fepA or iroN) and (tonB and exbB and exbD) | -
23dhbsz3 Fe III transport via ABC system periplasm | 2-3-dihydroxybenzoylserine trimer-Fe-III [periplasm] + ATP [cytoplasm] + H2O [cytoplasm] → 2-3-dihydroxybenzoylserine trimer-Fe-III [cytoplasm] + ADP [cytoplasm] + Phosphate [cytoplasm] + H [cytoplasm] | several | - | - | -
fe3dhbzs3 Fe III reduction and offloading | 2 2-3-dihydroxybenzoylserine trimer-Fe-III + Flavin-adenine-dinucleotide-reduced → 2 Fe2 + 2 2-3-dihydroxybenzoylserine trimer + 2 H + Flavin-adenine-dinucleotide-oxidized | cytoplasm | - | iroD or fes | -
23DHBS polymer hydrolase | 2-3-dihydroxybenzoylserine trimer + H2O → 2-3-dihydroxybenzoylserine + 2-3-dihydroxybenzoylserine dimer | cytoplasm | - | iroD or fes | -
23DHBS polymer hydrolase | H2O + 2-3-dihydroxybenzoylserine dimer → 2 2-3-dihydroxybenzoylserine | cytoplasm | - | iroD or fes | -
2 3 dihydroxybenzoylserine hydrolase | 2-3-dihydroxybenzoylserine + H2O → 2-3-Dihydroxybenzoate + L-Serine + H | cytoplasm | - | - | -
fe3dhbzs3 Fe III reduction and offloading | 2 2-3-dihydroxybenzoylserine trimer-Fe-III + Reduced-FMN → 2 Fe2 + FMN + 2 2-3-dihydroxybenzoylserine trimer + 2 H | cytoplasm | - | iroD or fes | -
fe3dhbzs3 Fe III reduction and offloading | 2 2-3-dihydroxybenzoylserine trimer-Fe-III + Reduced-riboflavin → 2 Fe2 + 2 2-3-dihydroxybenzoylserine trimer + 2 H + Riboflavin | cytoplasm | - | iroD or fes | -
DMB synthase | Riboflavin → 5-6-Dimethylbenzimidazole | cytoplasm | - | cobT | -
Nicotinate-nucleotide-dimethylbenzimidazole phosphoribosyltransferase | 5-6-Dimethylbenzimidazole + Nicotinate-D-ribonucleotide → N1-5-Phospho-alpha-D-ribosyl-5-6-dimethylbenzimidazole + H + Nicotinate | cytoplasm | 2.4.2.21 | cobT or cobB | -
fe3dhbzs3_e Boundary Reaction | 2-3-dihydroxybenzoylserine trimer-Fe-III + fe3dhbzs3_e → | extracellular | - | - | -
23dhbzs3_e Boundary Reaction | 2-3-dihydroxybenzoylserine trimer + 23dhbzs3_e → | extracellular | - | - | -
salmochelin s4 hydrolase | H2O + Salmochelin-S4 → Salmochelin-S2 | periplasm | - | iroE | -
Salmochelin s2 secretion | Salmochelin-S2 [periplasm] → Salmochelin-S2 [extracellular] | several | - | - | -
Salmochelin s2 Fe III sequestration | Salmochelin-S2 + Fe3 → Salmochelin-S2-Fe-III | extracellular | - | none (spontaneous) | -
Salmochelin s2 Fe III import | Salmochelin-S2-Fe-III [extracellular] + H [periplasm] → H [cytoplasm] + Salmochelin-S2-Fe-III [periplasm] | several | - | iroN | -
Salmochelin s2 Fe III transport via ABC system periplasm | ATP [cytoplasm] + Salmochelin-S2-Fe-III [periplasm] + H2O [cytoplasm] → ADP [cytoplasm] + Salmochelin-S2-Fe-III [cytoplasm] + H [cytoplasm] + Phosphate [cytoplasm] | several | - | fepB and fepC and fepD and fepG | -
salmochelin s2 Fe III reduction and offloading | 2 Salmochelin-S2-Fe-III + Flavin-adenine-dinucleotide-reduced → 2 Fe2 + Flavin-adenine-dinucleotide-oxidized + 2 H + 2 Salmochelin-S2 | cytoplasm | - | iroD | -
Salmochelin s2 hydrolase | Salmochelin-S2 + H2O → Salmochelin-S1 + Salmochelin-SX | cytoplasm | - | iroD | -
Salmochelin s1 hydrolase | Salmochelin-S1 + H2O → 2-3-dihydroxybenzoylserine + Salmochelin-SX | cytoplasm | - | iroD | -
salmochelin s2 Fe III reduction and offloading | Reduced-FMN + 2 Salmochelin-S2-Fe-III → 2 Fe2 + FMN + 2 H + 2 Salmochelin-S2 | cytoplasm | - | iroD | -
salmochelin s2 Fe III reduction and offloading | Reduced-riboflavin + 2 Salmochelin-S2-Fe-III → 2 Fe2 + Riboflavin + 2 H + 2 Salmochelin-S2 | cytoplasm | - | iroD | -
salchs2fe_e Boundary Reaction | Salmochelin-S2-Fe-III + salchs2fe_e → | extracellular | - | - | -
salchs2_e Boundary Reaction | Salmochelin-S2 + salchs2_e → | extracellular | - | - | -
Enterobactin secretion | Enterochelin [periplasm] + H [periplasm] → Enterochelin [extracellular] + H [cytoplasm] | several | - | tolC | -
Ferrioxamine Fe III reduction and offloading | 2 Ferrioxamine-B-fe + Flavin-adenine-dinucleotide-reduced → 2 Fe2 + 2 H + Flavin-adenine-dinucleotide-oxidized + 2 Ferrioxamine-B | cytoplasm | - | ubiB | -
Ferrioxamine Fe III reduction and offloading | Reduced-FMN + 2 Ferrioxamine-B-fe → 2 Ferrioxamine-B + 2 Fe2 + FMN + 2 H | cytoplasm | - | ubiB | -
Ferrioxamine Fe III reduction and offloading | Reduced-riboflavin + 2 Ferrioxamine-B-fe → 2 Ferrioxamine-B + 2 Fe2 + 2 H + Riboflavin | cytoplasm | - | ubiB | -
Ferrioxamine Fe III reduction and offloading | Flavin-adenine-dinucleotide-reduced + 2 Ferrioxamine-E-fe → 2 Fe2 + 2 Ferrioxamine-E + 2 H + Flavin-adenine-dinucleotide-oxidized | cytoplasm | - | ubiB | -
Ferrioxamine Fe III reduction and offloading | Reduced-FMN + 2 Ferrioxamine-E-fe → 2 Fe2 + 2 Ferrioxamine-E + FMN + 2 H | cytoplasm | - | ubiB | -
Ferrioxamine Fe III reduction and offloading | Reduced-riboflavin + 2 Ferrioxamine-E-fe → 2 Fe2 + 2 H + Riboflavin + 2 Ferrioxamine-E | cytoplasm | - | ubiB | -
Ferrioxamine Fe III reduction and offloading | 2 Ferrioxamine-G-fe + Flavin-adenine-dinucleotide-reduced → 2 Ferrioxamine-G + 2 Fe2 + 2 H + Flavin-adenine-dinucleotide-oxidized | cytoplasm | - | ubiB | -
Ferrioxamine Fe III reduction and offloading | Reduced-FMN + 2 Ferrioxamine-G-fe → 2 Fe2 + 2 Ferrioxamine-G + FMN + 2 H | cytoplasm | - | ubiB | -
Ferrioxamine Fe III reduction and offloading | Reduced-riboflavin + 2 Ferrioxamine-G-fe → 2 Fe2 + 2 H + Riboflavin + 2 Ferrioxamine-G | cytoplasm | - | ubiB | -
L-gulonate transport | L-gulonate [extracellular] ⇌ L-gulonate [periplasm] | several | - | phoE or ompF or ompN or ompC | -
L-gulonate transport | H [periplasm] + L-gulonate [periplasm] ⇌ H [cytoplasm] + L-gulonate [cytoplasm] | several | - | - | -
L-gulonate reductase | L-gulonate + 2 Nicotinamide-adenine-dinucleotide → D-Fructuronate + 2 Nicotinamide-adenine-dinucleotide--reduced | cytoplasm | 1.1.1.380 | - | -
1-deoxy-d-xyluose transport | 1-deoxy-D-xylulose [extracellular] ⇌ 1-deoxy-D-xylulose [periplasm] | several | - | phoE or ompF or ompN or ompC | -
1-deoxy-d-xyluose transport | 1-deoxy-D-xylulose [periplasm] + H [periplasm] → 1-deoxy-D-xylulose [cytoplasm] + H [cytoplasm] | several | - | - | -
Glyceryl Transferase - murein | Phosphatidylglycerol-dihexadecanoyl-n-C160 + Braun prolipoprotein → 2-Acyl-sn-glycero-3-phosphoglycerol-n-C160 + Glyceryl Braun prolipoprotein | cytoplasm | - | lgt | -
O-acyl Transferase - murein | phosphatidylethanolamine-dihexadecanoyl-n-C160 + Glyceryl Braun prolipoprotein → Diglyceride Braun prolipoprotein + 2-Acyl-sn-glycero-3-phosphoethanolamine-n-C160 | cytoplasm | - | - | -
lpp signal peptidase - murein | H2O [cytoplasm] + Diglyceride Braun prolipoprotein [cytoplasm] → Braun apolipoprotein [periplasm] + Braun lipoprotein signal peptide [periplasm] | several | - | lspA | -
apolipoprotein N acyltransferase phosphatidylethanolamine periplasm | Braun apolipoprotein + phosphatidylethanolamine-dihexadecanoyl-n-C160 → 2-Acyl-sn-glycero-3-phosphoethanolamine-n-C160 + lipoprotein | periplasm | - | lnt and lpp | -
L,D-transpeptidase | lipoprotein + two-linked-disacharide-pentapeptide-murein-units-uncrosslinked-middle-of-chain → D-Alanine + Braun lipoprotein conjugated with murein | periplasm | - | ybiS or ycfS or ynhG | -
apolipoprotein N acyltransferase phosphatidylglycerol periplasm | Phosphatidylglycerol-dihexadecanoyl-n-C160 + Braun apolipoprotein → 2-Acyl-sn-glycero-3-phosphoglycerol-n-C160 + lipoprotein | periplasm | - | lnt and lpp | -
O-acyl Transferase - murein | Glyceryl Braun prolipoprotein + Phosphatidylglycerol-dihexadecanoyl-n-C160 → 2-Acyl-sn-glycero-3-phosphoglycerol-n-C160 + Diglyceride Braun prolipoprotein | cytoplasm | - | - | -
2hh24dd hydratase | 2-Hydroxyhepta-2-4-dienedioate + H2O → 2,4-Dihydroxyhept-2-enedioate | cytoplasm | - | hpaH | -
2,4-dihydroxyhept-2-ene-1,7-dioic acid aldolase | 2,4-Dihydroxyhept-2-enedioate → Pyruvate + Succinic-semialdehyde | cytoplasm | 4.1.2, 4.1.2.52 | hpaI and STM2289 | -
galactonate dehydratase | D-Galactonate → H2O + 2-Dehydro-3-deoxy-D-galactonate | cytoplasm | 4.2.1.140, 4.2.1.6 | dgoA | -
Formamide transport | Formamide [cytoplasm] ⇌ Formamide [periplasm] | several | - | - | -
Fe enterobactin reduction Fe III unloading | 2 Fe-enterobactin + Flavin-adenine-dinucleotide-reduced → 2 Enterochelin + 2 Fe2 + Flavin-adenine-dinucleotide-oxidized + 2 H | cytoplasm | - | fes | -
enterobactin hydrolase | Enterochelin + H2O → 2-3-dihydroxybenzoylserine trimer | cytoplasm | - | iroD or fes | -
Glycosyl transferase | UDPglucose + Enterochelin → Enterobactin monoglycosylated + UDP + H | cytoplasm | - | iroB | -
Glycosyl transferase | Enterobactin monoglycosylated + UDPglucose → UDP + Salmochelin-S4 + H | cytoplasm | - | iroB | -
Fe enterobactin reduction Fe III unloading | Reduced-FMN + 2 Fe-enterobactin → 2 Enterochelin + 2 Fe2 + FMN + 2 H | cytoplasm | - | fes | -
Fe enterobactin reduction Fe III unloading | Reduced-riboflavin + 2 Fe-enterobactin → 2 Enterochelin + 2 Fe2 + Riboflavin + 2 H | cytoplasm | - | fes | -
Salmochelin S4 Fe III reduction Fe III unloading | 2 Salmochelin-S4-Fe-III + Flavin-adenine-dinucleotide-reduced → 2 Salmochelin-S4 + 2 Fe2 + 2 H + Flavin-adenine-dinucleotide-oxidized | cytoplasm | - | iroD | -
Salmochelin S4 Fe III reduction Fe III unloading | 2 Salmochelin-S4-Fe-III + Reduced-FMN → 2 Salmochelin-S4 + 2 Fe2 + FMN + 2 H | cytoplasm | - | iroD | -
Salmochelin S4 Fe III reduction Fe III unloading | 2 Salmochelin-S4-Fe-III + Reduced-riboflavin → 2 Salmochelin-S4 + 2 Fe2 + 2 H + Riboflavin | cytoplasm | - | iroD | -
Salmochelin S4 Fe III transport via ton system extracellular | H [periplasm] + Salmochelin-S4-Fe-III [extracellular] → Salmochelin-S4-Fe-III [periplasm] + H [cytoplasm] | several | - | (fepA or cirA or iroN) and (tonB and exbD and exbB) | -
salmochelin s4 fe3 hydrolase | Salmochelin-S4-Fe-III + H2O → Salmochelin-S2-Fe-III | periplasm | - | iroE | -
Histidine ammonia lyase | L-Histidine → Urocanate + Ammonium | cytoplasm | - | hutH | - Closed in the default model.
urocanate hydratase | H2O + Urocanate → 4-Imidazolone-5-propanoate | cytoplasm | - | - | - Closed in the default model.
Arbutin 6 phosphate glucohydrolase | Arbutin-6-phosphate + H2O → D-Glucose-6-phosphate + Hydroquinone | cytoplasm | 3.2.1.86 | bglA | - Closed in the default model.
sarcosine oxidase | O2 + H2O + Sarcosine → Hydrogen-peroxide + Glycine + Formaldehyde | cytoplasm | 1.5.3.1 | solA | - Closed in the default model.
glutathione peroxidase | Hydrogen-peroxide + 2 Reduced-glutathione → Oxidized-glutathione + 2 H2O | cytoplasm | - | btuE | -
ferric hydroxamate transport via ABC system periplasm | ATP [cytoplasm] + H2O [cytoplasm] + Fe-III-hydroxamate [periplasm] → Fe-III-hydroxamate [cytoplasm] + H [cytoplasm] + ADP [cytoplasm] + Phosphate [cytoplasm] | several | - | fhuB and fhuC and fhuD | -
ferroxamine reductase | 2 ferroxamine + Flavin-adenine-dinucleotide-reduced → 2 ferroxamine-minus-Fe-3 + 2 Fe2 + 2 H + Flavin-adenine-dinucleotide-oxidized | cytoplasm | - | ubiB | -
ferroxamine reductase | Reduced-FMN + 2 ferroxamine → 2 ferroxamine-minus-Fe-3 + 2 Fe2 + FMN + 2 H | cytoplasm | - | ubiB | -
ferroxamine reductase | Reduced-riboflavin + 2 ferroxamine → 2 ferroxamine-minus-Fe-3 + 2 Fe2 + 2 H + Riboflavin | cytoplasm | - | ubiB | -
myo-inositol transport | myo-Inositol [periplasm] + H [periplasm] → myo-Inositol [cytoplasm] + H [cytoplasm] | several | - | - | -
Ketoinositol reductase | Nicotinamide-adenine-dinucleotide-phosphate + myo-Inositol ⇌ Nicotinamide-adenine-dinucleotide-phosphate--reduced + H + 2-Inosose | cytoplasm | - | STM4433 or STM4425 | -
2-Inosose dehydratase | 2-Inosose → H2O + D-2,3-Diketo 4-deoxy-epi-inositol | cytoplasm | 4.2.1.44 | STM4424 | -
D-2,3-Diketo 4-deoxy-epi-inositol dehydratase | D-2,3-Diketo 4-deoxy-epi-inositol + H2O → 2-Deoxy-5-keto-D-gluconic acid + H | cytoplasm | 3.7.1 | - | -
2-Deoxy-5-Keto-D-gluconate kinase | 2-Deoxy-5-keto-D-gluconic acid + ATP → ADP + 2-Deoxy-5-keto-D-gluconic acid 6-phosphate + H | cytoplasm | 2.7.1.92 | STM4420 | -
2-Deoxy-5-keto-D-gluconate 6-phosphate aldolase | 2-Deoxy-5-keto-D-gluconic acid 6-phosphate → Malonate semialdehyde + Dihydroxyacetone-phosphate | cytoplasm | 4.1.2.29 | - | -
Hexadecanoate transport via proton symport | Hexadecanoate-n-C160 [periplasm] + H [periplasm] → Hexadecanoate-n-C160 [cytoplasm] + H [cytoplasm] | several | - | fadL | -
Octadecanoate transport via proton symport | octadecanoate-n-C180 [periplasm] + H [periplasm] → octadecanoate-n-C180 [cytoplasm] + H [cytoplasm] | several | - | vacJ | -
Octadecenoate transport via proton symport | octadecenoate-n-C181 [periplasm] + H [periplasm] → octadecenoate-n-C181 [cytoplasm] + H [cytoplasm] | several | - | vacJ | -
Tetradecanoate transport via proton symport | tetradecanoate-n-C140 [periplasm] + H [periplasm] → tetradecanoate-n-C140 [cytoplasm] + H [cytoplasm] | several | - | yfdC | -
Dodecanoate transport via proton symport | Dodecanoate-n-C120 [periplasm] + H [periplasm] → Dodecanoate-n-C120 [cytoplasm] + H [cytoplasm] | several | - | yfdC | -
dxyl_e Boundary Reaction | 1-deoxy-D-xylulose + dxyl_e → | extracellular | - | - | -
guln__L_e Boundary Reaction | L-gulonate + guln L e → | extracellular | - | - | -
4hthr_e Boundary Reaction | 4-Hydroxy-L-threonine + 4hthr_e → | extracellular | - | - | -
tton_e Boundary Reaction | Trithionate + tton_e → | extracellular | - | - | -

Genes: cysM, btuE, hpaG, STM4433, STM4425, STM4421, celF, STM4420, hpaI, STM2289, STM4424, ptpS, nadR, oafA, rfbV, rfbU, rfbN, rfbP, citB, STM0691, proP, celC, celA, celB, ptsH, ptsI, pnuC, wzxE, citA, ttrA, ttrC, ttrB, brnQ, pmrF, rluD, fldA, nifJ, fldB, cobT, cobB, rfaL, rfc, wzzB, fepE, phoE, ompF, ompN, ompC, tdcC, thrB, STM3927, iroE, cirA, fepA, iroN, tonB, exbB, exbD, iroD, fes, fepB, fepC, fepD, fepG, tolC, iroB, ubiB, ybiS, ycfS, ynhG, lspA, lgt, hpaH, dgoA, hutH, bglA, solA, fhuB, fhuC, fhuD, lnt, lpp, fadL, vacJ, yfdC